One subsystem of SRR9274694.asm1 (Gibbons-Lab/2021_microbiome_course_data), a genome-scale metabolic model of an organism or community that the file does not name: 3 reactions and 4 genes.
The model file names no subsystems; reactions are grouped by the subsystem or pathway that their identifiers have in BiGG, VMH, KEGG or MetaCyc, so a group may be only a fragment of its pathway.

1. Acid phosphatase (FMN), EC 3.1.3.102, 3.1.3.2
   FMN C17H19N4O9P + H2O => Phosphate + Riboflavin C17H20N4O6  (cytosol)
   Genes: k141_1382_4 or k141_356_23

2. GTP cyclohydrolase II
   GTP + 3 H2O => 2 5 Diamino 6 hydroxy 4 5 phosphoribosylamino pyrimidine + Formate + 2 H+ + Diphosphate  (cytosol)
   Genes: k141_1650_90

3. Diaminohydroxyphosphoribosylaminopyrimidine deaminase
   2 5 Diamino 6 hydroxy 4 5 phosphoribosylamino pyrimidine + H2O + H+ => 5-Amino-6-(5'-phosphoribosylamino)uracil + Ammonium  (cytosol)
   Genes: k141_2793_54

Genes: k141_1382_4, k141_356_23, k141_2793_54, k141_1650_90

Subsystem: Riboflavin metabolism